One subsystem of blankName (saracardoso/Metabolic_Models), a genome-scale metabolic model of Homo sapiens: 84 reactions and 69 genes.

1. MAR07274, EC 2.4.1.258
   dolichyl-phosphate-D-mannose + G00006 -> dolichyl-phosphate + G10595 + H+  (endoplasmic reticulum)
   Genes: ALG3

2. MAR07261, EC 2.4.1.256
   dolichyl-phosphate + H2O -> dolichol + Pi  (endoplasmic reticulum)
   Genes: ALG10

3. Dolichol Diffusion, Human (Uterus), EC 3.6.1.43
   dolichol [endoplasmic reticulum] -> dolichol [cytosol] Closed in the default model.

4. MAR07263, EC 2.7.1.108
   CTP + dolichol -> CDP + dolichyl-phosphate + H+  (cytosol)
   Genes: DOLK

5. MAR07264, EC 2.7.8.15
   dolichyl-phosphate + UDP-N-acetylglucosamine -> N-acetyl-D-glucosaminyldiphosphodolichol + UMP  (cytosol)
   Genes: DPAGT1

6. MAR07265, EC 2.4.1.141
   N-acetyl-D-glucosaminyldiphosphodolichol + UDP-N-acetylglucosamine -> H+ + N,N-chitobiosyldiphosphodolichol + UDP  (cytosol)
   Genes: ALG13 or ALG14

7. MAR07266, EC 2.4.1.142
   GDP-mannose + N,N-chitobiosyldiphosphodolichol -> beta-D-mannosyldiacetylchitobiosyldiphosphodolichol + GDP + H+  (cytosol)
   Genes: ALG1

8. MAR07267, EC 2.4.1.132
   beta-D-mannosyldiacetylchitobiosyldiphosphodolichol + GDP-mannose -> alpha-D-mannosyl-beta-D-mannosyl-diacetylchitobiosyldiphosphodolichol + GDP + H+  (cytosol)
   Genes: ALG2

9. MAR07268, EC 2.4.1.257
   alpha-D-mannosyl-beta-D-mannosyl-diacetylchitobiosyldiphosphodolichol + GDP-mannose -> G00005 + GDP + H+  (cytosol)
   Genes: ALG2

10. MAR07269, EC 2.4.1.131
   G00005 + GDP-mannose -> G10526 + GDP + H+  (cytosol)
   Genes: ALG11

11. MAR07270, EC 2.4.1.131
   G10526 + GDP-mannose -> G00006 + GDP + H+  (cytosol)
   Genes: ALG11

12. MAR07271, EC 2.4.1.83
   dolichyl-phosphate + GDP-mannose -> dolichyl-phosphate-D-mannose + GDP  (cytosol)
   Genes: (DPM1 and DPM2 and DPM3) or ALG12

13. UDPglucose:Dolichyl-Phosphate Beta-D-Glucosyltransferase (Liver), EC 2.4.1.117
   dolichyl-phosphate + UDP-glucose -> UDP + dolichyl-D-glucosyl-phosphate  (cytosol)
   Genes: ALG5
   Evidence: PMID 8280060

14. Dolichyl Beta-D-Glucosyl Phosphate Flippase (Liver)
   dolichyl-D-glucosyl-phosphate [cytosol] -> dolichyl-D-glucosyl-phosphate [endoplasmic reticulum]
   Evidence: PMID 12137737

15. MAR07279, EC 2.4.1.267
   dolichyl-D-glucosyl-phosphate + G00007 -> dolichyl-phosphate + G10598 + H+  (endoplasmic reticulum)
   Genes: ALG6

16. MAR07278, EC 2.4.1.117
   dolichyl-phosphate + UDP-glucose -> dolichyl-D-glucosyl-phosphate + UDP  (endoplasmic reticulum)
   Genes: ALG5

17. MAR07280, EC 2.4.1.265
   dolichyl-D-glucosyl-phosphate + G10598 -> dolichyl-phosphate + G10599 + H+  (endoplasmic reticulum)
   Genes: ALG8

18. MAR07281, EC 2.4.1.256
   dolichyl-D-glucosyl-phosphate + G10599 -> (Glc)3 (GlcNAc)2 (Man)9 (PP-Dol)1 + dolichyl-phosphate + H+  (endoplasmic reticulum)
   Genes: ALG10 or ALG10B or ALG8

19. MAR07285, EC 2.4.99.18
   (Glc)3 (GlcNAc)2 (Man)9 (PP-Dol)1 + [protein]-L-asparagine -> (alpha-D-Glucosyl)3-(alpha-D-mannosyl)8-beta-D-mannosyl-diacetylchitobiosyl-L-asparagine (protein) + dolichyl-diphosphate + H+  (endoplasmic reticulum)
   Genes: (RPN2 and DAD1 and STT3A and RPN1 and DDOST) or (TUSC3 and RPN2 and DAD1 and STT3B and RPN1 and DDOST)

20. MAR07286, EC 3.2.1.106
   (alpha-D-Glucosyl)3-(alpha-D-mannosyl)8-beta-D-mannosyl-diacetylchitobiosyl-L-asparagine (protein) + H2O -> (alpha-D-Glucosyl)2-(alpha-D-mannosyl)8-beta-D-mannosyl-diacetylchitobiosyl-L-asparagine (protein) + glucose  (endoplasmic reticulum)
   Genes: MOGS

21. MAR07287, EC 3.2.1.84
   (alpha-D-Glucosyl)2-(alpha-D-mannosyl)8-beta-D-mannosyl-diacetylchitobiosyl-L-asparagine (protein) + H2O -> (alpha-D-Glucosyl)-(alpha-D-mannosyl)8-beta-D-mannosyl-diacetylchitobiosyl-L-asparagine (protein) + glucose  (endoplasmic reticulum)
   Genes: GANAB

22. MAR07288
   (alpha-D-Glucosyl)-(alpha-D-mannosyl)8-beta-D-mannosyl-diacetylchitobiosyl-L-asparagine (protein) + H2O -> glucosyl-(alpha-D-mannosyl)7-beta-D-mannosyl-diacetylchitobiosyl-L-asparagine, isoform C (protein) + mannose  (endoplasmic reticulum)

23. MAR07291, EC 3.2.1.113
   glucosyl-(alpha-D-mannosyl)7-beta-D-mannosyl-diacetylchitobiosyl-L-asparagine, isoform C (protein) + H2O -> glucosyl-(alpha-D-mannosyl)6-beta-D-mannosyl-diacetylchitobiosyl-L-asparagine (protein) + mannose  (endoplasmic reticulum)
   Genes: MAN1A1 or MAN1C1 or MAN1B1 or MAN1A2

24. MAR07289, EC 3.2.1.113
   (alpha-D-Glucosyl)-(alpha-D-mannosyl)8-beta-D-mannosyl-diacetylchitobiosyl-L-asparagine (protein) + H2O -> glucosyl-(alpha-D-mannosyl)7-beta-D-mannosyl-diacetylchitobiosyl-L-asparagine, isoform B (protein) + mannose  (endoplasmic reticulum)
   Genes: MAN1A1 or MAN1C1 or MAN1B1 or MAN1A2

25. MAR07292
   glucosyl-(alpha-D-mannosyl)7-beta-D-mannosyl-diacetylchitobiosyl-L-asparagine, isoform B (protein) + H2O -> glucosyl-(alpha-D-mannosyl)6-beta-D-mannosyl-diacetylchitobiosyl-L-asparagine (protein) + mannose  (endoplasmic reticulum) Closed in the default model.

26. MAR07290
   (alpha-D-Glucosyl)-(alpha-D-mannosyl)8-beta-D-mannosyl-diacetylchitobiosyl-L-asparagine (protein) + H2O -> (alpha-D-mannosyl)8-beta-D-mannosyl-diacetylchitobiosyl-L-asparagine (protein) + glucose  (endoplasmic reticulum)

27. MAR07293, EC 3.2.1.113
   (alpha-D-mannosyl)8-beta-D-mannosyl-diacetylchitobiosyl-L-asparagine (protein) + H2O -> (alpha-D-mannosyl)7-beta-D-mannosyl-diacetylchitobiosyl-L-asparagine, isoform B (protein) + mannose  (endoplasmic reticulum)
   Genes: MAN1A1 or MAN1C1 or MAN1B1 or MAN1A2

28. MAR08691
   dolichyl-diphosphate + H2O -> dolichyl-phosphate + H+ + Pi  (endoplasmic reticulum)
   Genes: DOLPP1

29. MAR08692
   dolichyl-D-glucosyl-phosphate + H2O -> dolichyl-phosphate + glucose + H+  (endoplasmic reticulum) Closed in the default model.

30. MAR07275, EC 2.4.1.259
   dolichyl-phosphate-D-mannose + G10595 -> dolichyl-phosphate + G10596 + H+  (endoplasmic reticulum)
   Genes: (DPM1 and DPM2 and DPM3) or ALG9

31. MAR07276, EC 2.4.1.260
   dolichyl-phosphate-D-mannose + G10596 -> dolichyl-phosphate + G10597 + H+  (endoplasmic reticulum)
   Genes: ALG12 or ALG3

32. MAR07277, EC 2.4.1.261
   dolichyl-phosphate-D-mannose + G10597 -> dolichyl-phosphate + G00007 + H+  (endoplasmic reticulum)
   Genes: ALG9

33. MAR07301
   (alpha-D-Glucosyl)3-(alpha-D-mannosyl)8-beta-D-mannosyl-diacetylchitobiosyl-L-asparagine (protein) + 4 H2O -> (alpha-D-mannosyl)7-beta-D-mannosyl-diacetylchitobiosyl-L-asparagine, isoform A (protein) + 3 glucose + mannose  (Golgi apparatus) Closed in the default model.

34. MAR07310, EC 3.2.1.113
   (alpha-D-mannosyl)7-beta-D-mannosyl-diacetylchitobiosyl-L-asparagine, isoform A (protein) + H2O -> (alpha-D-mannosyl)6-beta-D-mannosyl-diacetylchitobiosyl-L-asparagine (protein) (A) + mannose  (Golgi apparatus)
   Genes: MAN1A1 or MAN1C1 or MAN1B1 or MAN1A2

35. MAR07315, EC 3.2.1.113
   (alpha-D-mannosyl)6-beta-D-mannosyl-diacetylchitobiosyl-L-asparagine (protein) (A) + H2O -> (alpha-D-mannosyl)5-beta-D-mannosyl-diacetylchitobiosyl-L-asparagine (protein) (C) + mannose  (Golgi apparatus)
   Genes: MAN1A1 or MAN1C1 or MAN1B1 or MAN1A2

36. MAR07320, EC 3.2.1.113
   (alpha-D-mannosyl)5-beta-D-mannosyl-diacetylchitobiosyl-L-asparagine (protein) (C) + H2O -> (alpha-D-mannosyl)4-beta-D-mannosyl-diacetylchitobiosyl-L-asparagine (protein) + mannose  (Golgi apparatus)
   Genes: MAN1A1 or MAN1C1 or MAN1B1 or MAN1A2

37. MAR07323, EC 2.4.1.101
   (alpha-D-mannosyl)4-beta-D-mannosyl-diacetylchitobiosyl-L-asparagine (protein) + UDP-N-acetylglucosamine -> H+ + nm4masn + UDP  (Golgi apparatus)
   Genes: MGAT1

38. MAR07324, EC 3.2.1.114
   2 H2O + nm4masn -> 2 mannose + nm2masn  (Golgi apparatus)
   Genes: MAN2A1 or MAN2A2

39. MAR07325, EC 2.4.1.143
   nm2masn + UDP-N-acetylglucosamine -> H+ + n2m2masn + UDP  (Golgi apparatus)
   Genes: MGAT2

40. MAR07326, EC 2.4.1.144
   n2m2masn + UDP-N-acetylglucosamine -> H+ + n2m2nmasn + UDP  (Golgi apparatus)
   Genes: MGAT3

41. MAR07327, EC 2.4.1.145
   n2m2masn + UDP-N-acetylglucosamine -> G00020 + H+ + UDP  (Golgi apparatus)
   Genes: MGAT4A or MGAT4B or MGAT4C

42. MAR07328, EC 2.4.1.155
   G00020 + UDP-N-acetylglucosamine -> G00021 + H+ + UDP  (Golgi apparatus)
   Genes: MGAT5

43. MAR07329, EC 2.4.1.201
   G00021 + UDP-N-acetylglucosamine -> G00022 + H+ + UDP  (Golgi apparatus)
   Genes: MGAT4C
   Evidence: PMID 10570912

44. MAR07332, EC 2.4.1.68
   GDP-L-fucose + n2m2masn -> fn2m2masn + GDP + H+  (Golgi apparatus)
   Genes: FUT8

45. MAR07333, EC 2.4.1.38
   fn2m2masn + 2 UDP-galactose -> 2 H+ + l2fn2m2masn + 2 UDP  (Golgi apparatus)
   Genes: B4GALT1 or B4GALT2 or B4GALT5 or B4GALT3

46. MAR07334, EC 2.4.99.1
   2 CMP-N-acetylneuraminate + l2fn2m2masn -> 2 CMP + 2 H+ + PA6  (Golgi apparatus)
   Genes: ST6GAL1 or ST6GAL2 Closed in the default model.

47. MAR08693, EC 2.4.1.145
   n2m2masn + UDP-N-acetylglucosamine -> H+ + n3m2masn + UDP  (Golgi apparatus)
   Genes: MGAT4A or MGAT4B or MGAT4C

48. MAR08694, EC 2.4.1.155
   n3m2masn + UDP-N-acetylglucosamine -> H+ + n4m2masn + UDP  (Golgi apparatus)
   Genes: MGAT5

49. MAR08695
   n4m2masn + UDP-N-acetylglucosamine -> H+ + n5m2masn + UDP  (Golgi apparatus)

50. MAR07313, EC 3.2.1.113
   (alpha-D-mannosyl)7-beta-D-mannosyl-diacetylchitobiosyl-L-asparagine, isoform A (protein) + H2O -> (alpha-D-mannosyl)6-beta-D-mannosyl-diacetylchitobiosyl-L-asparagine (protein) (C) + mannose  (Golgi apparatus)
   Genes: MAN1A1 or MAN1C1 or MAN1B1 or MAN1A2

51. MAR07319, EC 3.2.1.113
   (alpha-D-mannosyl)6-beta-D-mannosyl-diacetylchitobiosyl-L-asparagine (protein) (C) + H2O -> (alpha-D-mannosyl)5-beta-D-mannosyl-diacetylchitobiosyl-L-asparagine (protein) (C) + mannose  (Golgi apparatus)
   Genes: MAN1A1 or MAN1C1 or MAN1B1 or MAN1A2

52. MAR07302
   (alpha-D-Glucosyl)2-(alpha-D-mannosyl)8-beta-D-mannosyl-diacetylchitobiosyl-L-asparagine (protein) + 3 H2O -> (alpha-D-mannosyl)7-beta-D-mannosyl-diacetylchitobiosyl-L-asparagine, isoform A (protein) + 2 glucose + mannose  (Golgi apparatus) Closed in the default model.

53. MAR07303
   (alpha-D-Glucosyl)-(alpha-D-mannosyl)8-beta-D-mannosyl-diacetylchitobiosyl-L-asparagine (protein) + 2 H2O -> (alpha-D-mannosyl)7-beta-D-mannosyl-diacetylchitobiosyl-L-asparagine, isoform A (protein) + glucose + mannose  (Golgi apparatus) Closed in the default model.

54. MAR07304
   glucosyl-(alpha-D-mannosyl)7-beta-D-mannosyl-diacetylchitobiosyl-L-asparagine, isoform C (protein) + 2 H2O -> (alpha-D-mannosyl)6-beta-D-mannosyl-diacetylchitobiosyl-L-asparagine (protein) (C) + glucose + mannose  (Golgi apparatus) Closed in the default model.

55. MAR07305
   glucosyl-(alpha-D-mannosyl)7-beta-D-mannosyl-diacetylchitobiosyl-L-asparagine, isoform B (protein) + 2 H2O -> (alpha-D-mannosyl)6-beta-D-mannosyl-diacetylchitobiosyl-L-asparagine (protein) (B2) + glucose + mannose  (Golgi apparatus)

56. MAR07317, EC 3.2.1.113
   (alpha-D-mannosyl)6-beta-D-mannosyl-diacetylchitobiosyl-L-asparagine (protein) (B2) + H2O -> (alpha-D-mannosyl)5-beta-D-mannosyl-diacetylchitobiosyl-L-asparagine (protein) (B1) + mannose  (Golgi apparatus)
   Genes: MAN1A1 or MAN1C1 or MAN1B1 or MAN1A2

57. MAR07321, EC 3.2.1.113
   (alpha-D-mannosyl)5-beta-D-mannosyl-diacetylchitobiosyl-L-asparagine (protein) (B1) + H2O -> (alpha-D-mannosyl)4-beta-D-mannosyl-diacetylchitobiosyl-L-asparagine (protein) + mannose  (Golgi apparatus)
   Genes: MAN1A1 or MAN1C1 or MAN1B1 or MAN1A2

58. MAR07318, EC 3.2.1.113
   (alpha-D-mannosyl)6-beta-D-mannosyl-diacetylchitobiosyl-L-asparagine (protein) (B2) + H2O -> (alpha-D-mannosyl)5-beta-D-mannosyl-diacetylchitobiosyl-L-asparagine (protein) (B2) + mannose  (Golgi apparatus)
   Genes: MAN1A1 or MAN1C1 or MAN1B1 or MAN1A2

59. MAR07322, EC 3.2.1.113
   (alpha-D-mannosyl)5-beta-D-mannosyl-diacetylchitobiosyl-L-asparagine (protein) (B2) + H2O -> (alpha-D-mannosyl)4-beta-D-mannosyl-diacetylchitobiosyl-L-asparagine (protein) + mannose  (Golgi apparatus)
   Genes: MAN1A1 or MAN1C1 or MAN1B1 or MAN1A2

60. MAR07306
   glucosyl-(alpha-D-mannosyl)6-beta-D-mannosyl-diacetylchitobiosyl-L-asparagine (protein) + 2 H2O -> (alpha-D-mannosyl)5-beta-D-mannosyl-diacetylchitobiosyl-L-asparagine (protein) (B1) + glucose + mannose  (Golgi apparatus)

61. MAR07308, EC 3.2.1.113
   (alpha-D-mannosyl)8-beta-D-mannosyl-diacetylchitobiosyl-L-asparagine (protein) + H2O -> (alpha-D-mannosyl)7-beta-D-mannosyl-diacetylchitobiosyl-L-asparagine, isoform A (protein) + mannose  (Golgi apparatus)
   Genes: MAN1A1 or MAN1C1 or MAN1B1 or MAN1A2

62. MAR07309, EC 3.2.1.113
   (alpha-D-mannosyl)8-beta-D-mannosyl-diacetylchitobiosyl-L-asparagine (protein) + H2O -> (alpha-D-mannosyl)7-beta-D-mannosyl-diacetylchitobiosyl-L-asparagine, isoform C (protein) + mannose  (Golgi apparatus)
   Genes: MAN1A1 or MAN1C1 or MAN1B1 or MAN1A2

63. MAR07314, EC 3.2.1.113
   (alpha-D-mannosyl)7-beta-D-mannosyl-diacetylchitobiosyl-L-asparagine, isoform C (protein) + H2O -> (alpha-D-mannosyl)6-beta-D-mannosyl-diacetylchitobiosyl-L-asparagine (protein) (C) + mannose  (Golgi apparatus)
   Genes: MAN1A1 or MAN1C1 or MAN1B1 or MAN1A2

64. MAR07311, EC 3.2.1.113
   (alpha-D-mannosyl)7-beta-D-mannosyl-diacetylchitobiosyl-L-asparagine, isoform B (protein) + H2O -> (alpha-D-mannosyl)6-beta-D-mannosyl-diacetylchitobiosyl-L-asparagine (protein) (B1) + mannose  (Golgi apparatus)
   Genes: MAN1A1 or MAN1C1 or MAN1B1 or MAN1A2

65. MAR07316, EC 3.2.1.113
   (alpha-D-mannosyl)6-beta-D-mannosyl-diacetylchitobiosyl-L-asparagine (protein) (B1) + H2O -> (alpha-D-mannosyl)5-beta-D-mannosyl-diacetylchitobiosyl-L-asparagine (protein) (B1) + mannose  (Golgi apparatus)
   Genes: MAN1A1 or MAN1C1 or MAN1B1 or MAN1A2

66. MAR07312, EC 3.2.1.113
   (alpha-D-mannosyl)7-beta-D-mannosyl-diacetylchitobiosyl-L-asparagine, isoform B (protein) + H2O -> (alpha-D-mannosyl)6-beta-D-mannosyl-diacetylchitobiosyl-L-asparagine (protein) (B2) + mannose  (Golgi apparatus)
   Genes: MAN1A1 or MAN1C1 or MAN1B1 or MAN1A2

67. MAR07580, EC 3.2.1.51
   H2O + PA6 -> 6-deoxy-L-galactose + de-Fuc form of PA6  (extracellular)
   Genes: FUCA2 or FUCA1

68. MAR07582, EC 3.2.1.51
   H2O + PA6 -> 6-deoxy-L-galactose + de-Fuc form of PA6  (lysosome)
   Genes: FUCA2 or FUCA1

69. MAR07574, EC 3.5.1.26
   de-Fuc form of PA6 + H2O -> [protein]-L-asparagine + de-Fuc form of PA6 (wo peptide linkage)  (lysosome)
   Genes: AGA

70. MAR07575, EC 3.2.1.96
   de-Fuc form of PA6 (wo peptide linkage) + H2O -> de-Fuc, GlcNAc removed PA6 (wo peptide linkage) + N-acetylglucosamine  (lysosome)
   Genes: ENGASE

71. MAR07576, EC 3.4.16.5, 3.2.1.18, 3.2.1.23
   de-Fuc, GlcNAc removed PA6 (wo peptide linkage) + 2 H2O -> l2n2m2mn + 2 N-acetylneuraminate  (lysosome)
   Genes: CTSA or NEU2 or NEU3 or GLB1 or NEU4 or NEU1

72. MAR07577, EC 3.1.6.4, 3.2.1.18, 3.2.1.23, 3.4.16.5
   2 H2O + l2n2m2mn -> 2 galactose + n2m2mn  (lysosome)
   Genes: CTSA and GALNS and GLB1 and NEU1

73. MAR07578, EC 3.2.1.52
   2 H2O + n2m2mn -> (alpha-D-mannosyl)2-beta-D-mannosyl-N-acetylglucosamine + 2 N-acetylglucosamine  (lysosome)
   Genes: HEXB or HEXD or HEXA

74. MAR07428, EC 3.2.1.24
   (alpha-D-mannosyl)2-beta-D-mannosyl-N-acetylglucosamine + 2 H2O -> beta-1,4-mannose-N-acetylglucosamine + 2 mannose  (lysosome)
   Genes: MAN2B2 or MAN2B1 or MAN2C1

75. MAR07429, EC 3.2.1.25
   beta-1,4-mannose-N-acetylglucosamine + H2O -> mannose + N-acetylglucosamine  (lysosome)
   Genes: MANBA

76. MAR07585, EC 3.5.1.26
   H2O + n2m2nmasn -> [protein]-L-asparagine + n2m2nm  (lysosome)
   Genes: AGA

77. MAR07586
   H2O + n2m2nm -> n2m2nmn + N-acetylglucosamine  (lysosome)
   Genes: ENGASE

78. MAR07587, EC 3.2.1.52
   3 H2O + n2m2nmn -> (alpha-D-mannosyl)2-beta-D-mannosyl-N-acetylglucosamine + 3 N-acetylglucosamine  (lysosome)
   Genes: HEXB or HEXD or HEXA

79. MAR01532, EC 2.5.1.10
   PPi + trans,trans,cis-geranyl-geranyl-pp <-> dimethylallyl-PP + farnesyl-PP  (cytosol)
   Genes: GGPS1 or FDPS
   Evidence: PMID 9741684, 9054372

80. Farnesyltranstransferase (Trans, Trans, Cis-Geranylgeranyl Diphosphate-Generating), EC 6.3.2.17
   farnesyl-PP + isopentenyl-pPP -> PPi + trans,trans,cis-geranyl-geranyl-pp  (cytosol) Closed in the default model.

81. MAR07254, EC 2.5.1.87
   16 isopentenyl-pPP + trans,trans,cis-geranyl-geranyl-pp -> dehydrodolichol-diphosphate + 16 PPi  (cytosol)
   Genes: DHDDS

82. MAR07258
   dehydrodolichol-diphosphate + H2O -> dehydrodolichol-phosphate + H+ + Pi  (cytosol)

83. MAR07259
   dehydrodolichol-phosphate + H2O -> dehydrodolichol + Pi  (cytosol)

84. MAR07260
   dehydrodolichol + H+ + NADPH -> dolichol + NADP+  (cytosol)

Genes: GGPS1, FDPS, DHDDS, ALG10, DOLK, DPAGT1, ALG13, ALG14, ALG1, ALG2, ALG11, DPM1, DPM2, DPM3, ALG12, ALG3, ALG9, ALG5, ALG6, ALG8, ALG10B, RPN2, DAD1, STT3A, RPN1, DDOST, TUSC3, STT3B, MOGS, GANAB, MAN1A1, MAN1C1, MAN1B1, MAN1A2, MGAT1, MAN2A1, MAN2A2, MGAT2, MGAT3, MGAT4A, MGAT4B, MGAT4C, MGAT5, FUT8, B4GALT1, B4GALT2, B4GALT5, B4GALT3, ST6GAL1, ST6GAL2, MAN2B2, MAN2B1, MAN2C1, MANBA, AGA, ENGASE, CTSA, NEU2, NEU3, GLB1, NEU4, NEU1, GALNS, HEXB, HEXD, HEXA, FUCA2, FUCA1, DOLPP1

Subsystem: N-glycan metabolism